Path2Models BMID000000142781: Purine metabolism
Organism: Pseudanabaena sp. PCC 7367
63 reactions and 57 genes.
The model assigns no subsystems; reactions are grouped by the KEGG pathway of their KEGG reaction, so a group may be only a fragment of its pathway. Arrows are two-way because the pipeline did not curate directions.

1. ATP:pyruvate 2-O-phosphotransferase (MNXR4545_i), EC 2.7.1.40
   pyruvate + ATP ⇌ H(+) + ADP + phosphoenolpyruvate  (intracellular)
   Genes: Pse7367_1022 or Pse7367_2177 or Pse7367_2174 or Pse7367_3238
   KEGG R00200

2. GTP:pyruvate 2-O-phosphotransferase (MNXR59149_i), EC 2.7.1.40
   H(+) + pyruvate + GTP ⇌ H(+) + GDP(2-) + phosphoenolpyruvate  (intracellular)
   Genes: Pse7367_1022 or Pse7367_2177 or Pse7367_2174
   KEGG R00430

3. IMP:L-aspartate ligase (GDP-forming) (MNXR54990_i), EC 6.3.4.4
   H(+) + IMP(2-) + L-aspartate(1-) + GTP ⇌ 2 H(+) + GDP(2-) + N(6)-(1,2-dicarboxylatoethyl)-AMP(4-) + phosphate  (intracellular)
   Genes: Pse7367_2261
   KEGG R01135

4. N6-(1,2-dicarboxyethyl)AMP AMP-lyase (fumarate-forming) (MNXR514_i), EC 4.3.2.2
   AMP + fumarate(2-) ⇌ N(6)-(1,2-dicarboxylatoethyl)-AMP(4-)  (intracellular)
   Genes: Pse7367_2985
   KEGG R01083

5. ATP:GMP phosphotransferase (MNXR55568_i), EC 2.7.4.8
   H(+) + GMP(3-) + ATP ⇌ GDP(2-) + ADP  (intracellular)
   Genes: Pse7367_3563
   KEGG R00332

6. polyribonucleotide:phosphate guanylyltransferase (MNXR59154_i), EC 2.7.7.8
   A 3'-phosphopolynucleotide + phosphate ⇌ GDP(2-) + A 3'-phosphopolynucleotide  (intracellular)
   Genes: Pse7367_3371
   KEGG R00439

7. polyribonucleotide:phosphate adenylyltransferase (MNXR59152_i), EC 2.7.7.8
   A 3'-phosphopolynucleotide + phosphate ⇌ A 3'-phosphopolynucleotide + ADP  (intracellular)
   Genes: Pse7367_3371
   KEGG R00437

8. ATP:polynucleotide adenylyltransferase (MNXR59150_i), EC 2.7.7.19, 2.7.7.48, 2.7.7.6
   ATP + A 3'-phosphopolynucleotide ⇌ diphosphate(3-) + A 3'-phosphopolynucleotide  (intracellular)
   Genes: Pse7367_0454 or Pse7367_0455 or Pse7367_0456 or Pse7367_2255 or Pse7367_3058
   KEGG R00435

9. GTP:RNA guanylyltransferase (DNA-directed) (MNXR59156_i), EC 2.7.7.48, 2.7.7.6
   A 3'-phosphopolynucleotide + GTP ⇌ diphosphate(3-) + A 3'-phosphopolynucleotide  (intracellular)
   Genes: Pse7367_0454 or Pse7367_0455 or Pse7367_0456 or Pse7367_2255 or Pse7367_3058
   KEGG R00441

10. 5-phosphoribosylamine:diphosphate phospho-alpha-D-ribosyltransferase (glutamate-amidating) (MNXR55597_i), EC 2.4.2.14
   H2O + L-glutamine zwitterion + 5-phosphoribosyl diphosphate ⇌ diphosphate(3-) + 5-phosphonato-D-ribosylaminium(1-) + L-glutamate  (intracellular)
   Genes: Pse7367_2880
   KEGG R01072

11. Xanthosine-5'-phosphate:L-glutamine amido-ligase (AMP-forming) (MNXR32727_i), EC 6.3.4.1, 6.3.5.2
   H2O + 5'-xanthylate(2-) + ATP + L-glutamine zwitterion ⇌ 2 H(+) + diphosphate(3-) + GMP(3-) + AMP + L-glutamate  (intracellular)
   Genes: Pse7367_2553
   KEGG R01231

12. 5'-Phosphoribosylformylglycinamide:L-glutamine amido-ligase (ADP-forming) (MNXR55855_i), EC 6.3.5.3
   H2O + ATP + L-glutamine zwitterion + N(2)-formyl-N(1)-(5-phospho-D-ribosyl)glycinamide(2-) ⇌ H(+) + 2-(Formamido)-N1-(5-prime-phosphoribosyl)acetamidine + ADP + L-glutamate + phosphate  (intracellular)
   Genes: Pse7367_1270 or Pse7367_3497 or Pse7367_3498
   KEGG R04463

13. 2-(Formamido)-N1-(5-phosphoribosyl)acetamidine cyclo-ligase (ADP-forming) (MNXR55853_i), EC 6.3.3.1
   H(+) + ATP + 2-(Formamido)-N1-(5-prime-phosphoribosyl)acetamidine ⇌ H(+) + 5-amino-1-(5-phosphonato-D-ribosyl)imidazol-3-ium + ADP + phosphate  (intracellular)
   Genes: Pse7367_1766
   KEGG R04208

14. 5-amino-1-(5-phospho-D-ribosyl)imidazole:carbon-dioxide ligase (ADP-forming) (MNXR590_i), EC 6.3.4.18
   2 H(+) + 5-carboxylatoamino-1-(5-O-phosphonato-D-ribosyl)imidazole(3-) + ADP + phosphate ⇌ ATP + 5-amino-1-(5-phosphonato-D-ribosyl)imidazol-3-ium + bicarbonate  (intracellular)
   Genes: Pse7367_0289
   KEGG R07404

15. Xanthosine-5'-phosphate:ammonia ligase (AMP-forming) (MNXR2788_i), EC 6.3.4.1, 6.3.5.2
   2 H(+) + diphosphate(3-) + GMP(3-) + AMP ⇌ NH4(+) + 5'-xanthylate(2-) + ATP  (intracellular)
   Genes: Pse7367_2553
   KEGG R01230

16. Urea amidohydrolase (MNXR5297_i), EC 3.5.1.5
   2 H(+) + urea + H2O ⇌ CO(2) + 2 NH4(+)  (intracellular)
   Genes: Pse7367_2965 or Pse7367_2967 or Pse7367_2968
   KEGG R00131

17. IMP:NAD+ oxidoreductase (MNXR3100_i), EC 1.1.1.205
   H(+) + NADH(2-) + 5'-xanthylate(2-) ⇌ IMP(2-) + H2O + NAD(+)  (intracellular)
   Genes: Pse7367_0965
   KEGG R01130

18. Inosine 5'-monophosphate phosphohydrolase (MNXR3873_i), EC 3.1.3.1, 3.1.3.31, 3.1.3.5
   inosine + phosphate ⇌ IMP(2-) + H2O  (intracellular)
   Genes: Pse7367_0538 or Pse7367_0637
   KEGG R01126

19. Inosine 5'-triphosphate pyrophosphohydrolase (MNXR3904_i), EC 3.6.1.-, 3.6.1.19, 3.6.1.8
   H2O + ITP(3-) ⇌ H(+) + diphosphate(3-) + IMP(2-)  (intracellular)
   Genes: Pse7367_1519 or Pse7367_2462
   KEGG R00720

20. IMP 1,2-hydrolase (decyclizing) (MNXR3099_i), EC 2.1.2.3, 3.5.4.10
   IMP(2-) + H2O ⇌ 5-formamido-1-(5-phospho-D-ribosyl)imidazole-4-carboxamide(2-)  (intracellular)
   Genes: Pse7367_1019
   KEGG R01127

21. 10-Formyltetrahydrofolate:5'-phosphoribosyl-5-amino-4-imidazolecarboxamide formyltransferase (MNXR588_i), EC 2.1.2.3
   10-formyltetrahydrofolate(2-) + 5-amino-1-(5-phospho-D-ribosyl)imidazole-4-carboxamide(2-) ⇌ 5-formamido-1-(5-phospho-D-ribosyl)imidazole-4-carboxamide(2-) + (6S)-5,6,7,8-tetrahydrofolate  (intracellular)
   Genes: Pse7367_1019 or Pse7367_0053
   KEGG R04560

22. 5-formaminoimidazole-4-carboxamide-1-beta-D-ribofuranosyl 5'-monophosphate synthetase (MNXR589_i), EC 6.3.4.-
   ATP + 5-amino-1-(5-phospho-D-ribosyl)imidazole-4-carboxamide(2-) + formate ⇌ 5-formamido-1-(5-phospho-D-ribosyl)imidazole-4-carboxamide(2-) + ADP + phosphate  (intracellular)
   Genes: Pse7367_1019
   KEGG R06975

23. 10-Formyltetrahydrofolate:5'-phosphoribosylglycinamide formyltransferase (MNXR2551_i), EC 2.1.2.2
   H(+) + N(2)-formyl-N(1)-(5-phospho-D-ribosyl)glycinamide(2-) + (6S)-5,6,7,8-tetrahydrofolate ⇌ 10-formyltetrahydrofolate(2-) + N(1)-(5-phospho-D-ribosyl)glycinamide(1-)  (intracellular)
   Genes: Pse7367_0053 or Pse7367_1019
   KEGG R04325

24. 5-Phospho-D-ribosylamine:glycine ligase (ADP-forming) (MNXR4421_i), EC 6.3.4.13
   H(+) + N(1)-(5-phospho-D-ribosyl)glycinamide(1-) + ADP + phosphate ⇌ glycine + ATP + 5-phosphonato-D-ribosylaminium(1-)  (intracellular)
   Genes: Pse7367_2700
   KEGG R04144

25. Deoxyadenosine 5'-triphosphate:DNA deoxynucleotidyltransferase (DNA-directed) (MNXR14582_i), EC 2.7.7.7
   diphosphate(3-) + DNA ⇌ dATP + DNA  (intracellular)
   Genes: Pse7367_1010 or Pse7367_1464 or Pse7367_1510 or Pse7367_1859 or Pse7367_1979 or Pse7367_2331 or Pse7367_2474
   KEGG R00375

26. ATP:dADP phosphotransferase (MNXR55765_i), EC 2.7.4.6
   ATP + dADP ⇌ dATP + ADP  (intracellular)
   Genes: Pse7367_2174 or Pse7367_1022 or Pse7367_2177
   KEGG R01137

27. dATP:pyruvate 2-O-phosphotransferase (MNXR59224_i), EC 2.7.1.40
   pyruvate + dATP ⇌ H(+) + dADP + phosphoenolpyruvate  (intracellular)
   Genes: Pse7367_1022 or Pse7367_2177 or Pse7367_2174
   KEGG R01138

28. ATP:dAMP phosphotransferase (MNXR55198_i), EC 2.7.4.11, 2.7.4.3
   dADP + ADP ⇌ ATP + dAMP  (intracellular)
   Genes: Pse7367_1098 or Pse7367_3535
   KEGG R01547

29. 2'-Deoxyadenosine 5'-monophosphate phosphohydrolase (MNXR3879_i), EC 3.1.3.5
   H2O + dAMP ⇌ 2'-deoxyadenosine + phosphate  (intracellular)
   Genes: Pse7367_0538 or Pse7367_0637
   KEGG R02088

30. ATP:deoxyadenosine 5'-phosphotransferase (MNXR1405_i), EC 2.7.1.74, 2.7.1.76
   H(+) + dAMP + ADP ⇌ ATP + 2'-deoxyadenosine  (intracellular)
   Genes: Pse7367_0538 or Pse7367_0637
   KEGG R02089

31. dGTP:pyruvate 2-O-phosphotransferase (MNXR59293_i), EC 2.7.1.40
   pyruvate + dGTP(3-) ⇌ H(+) + dGDP + phosphoenolpyruvate  (intracellular)
   Genes: Pse7367_1022 or Pse7367_2177 or Pse7367_2174
   KEGG R01858

32. ATP:dGMP phosphotransferase (MNXR55214_i), EC 2.7.4.12, 2.7.4.8
   dGDP + ADP ⇌ ATP + dGMP(2-)  (intracellular)
   Genes: Pse7367_3563
   KEGG R02090

33. 2'-Deoxyguanosine 5'-monophosphate phosphohydrolase (MNXR3881_i), EC 3.1.3.2, 3.1.3.31, 3.1.3.5, 3.1.3.6, 3.6.1.11
   H2O + dGMP(2-) ⇌ 2'-deoxyguanosine + phosphate  (intracellular)
   Genes: Pse7367_0538 or Pse7367_0637
   KEGG R01968

34. ATP:deoxyguanosine 5'-phosphotransferase (MNXR1527_i), EC 2.7.1.113, 2.7.1.74
   H(+) + dGMP(2-) + ADP ⇌ ATP + 2'-deoxyguanosine  (intracellular)
   Genes: Pse7367_0538 or Pse7367_0637
   KEGG R01967

35. 2'-Deoxyguanosine 5'-triphosphate diphosphohydrolase (MNXR3894_i), EC 3.5.4.25, 3.6.1.-, 3.6.1.19, 3.6.1.23, 3.6.1.55, 3.6.1.56
   H2O + dGTP(3-) ⇌ H(+) + diphosphate(3-) + dGMP(2-)  (intracellular)
   Genes: Pse7367_1519 or Pse7367_2462
   KEGG R01855

36. AMP:diphosphate phospho-D-ribosyltransferase (MNXR54984_i), EC 2.4.2.7, 2.4.2.8
   adenine + 5-phosphoribosyl diphosphate ⇌ diphosphate(3-) + AMP  (intracellular)
   Genes: Pse7367_0739
   KEGG R00190

37. Deoxyguanosine 5'-triphosphate:DNA deoxynucleotidyltransferase (DNA-directed) (MNXR14583_i), EC 2.7.7.7
   diphosphate(3-) + DNA ⇌ dGTP(3-) + DNA  (intracellular)
   Genes: Pse7367_1010 or Pse7367_1464 or Pse7367_1510 or Pse7367_1859 or Pse7367_1979 or Pse7367_2331 or Pse7367_2474
   KEGG R00376

38. ATP:dGDP phosphotransferase (MNXR55762_i), EC 2.7.4.6
   H(+) + ATP + dGDP ⇌ dGTP(3-) + ADP  (intracellular)
   Genes: Pse7367_2174 or Pse7367_1022 or Pse7367_2177
   KEGG R01857

39. ATP:sulfate adenylyltransferase (MNXR4764_i), EC 2.7.7.4
   H(+) + ATP + sulfate ⇌ diphosphate(3-) + adenosine 5'-phosphosulfate  (intracellular)
   Genes: Pse7367_3142
   KEGG R00529

40. ATP:adenylylsulfate 3'-phosphotransferase (MNXR513_i), EC 2.7.1.25
   H(+) + 3'-phosphoadenosine-5'-phosphosulfate + ADP ⇌ adenosine 5'-phosphosulfate + ATP  (intracellular)
   Genes: Pse7367_1348 or Pse7367_1825
   KEGG R00509

41. GTP diphosphohydrolase (diphosphate-forming) (MNXR3897_i), EC 3.5.4.25, 3.6.1.19, 3.6.1.55, 3.6.1.8, 3.6.1.9
   H2O + GTP ⇌ H(+) + diphosphate(3-) + GMP(3-)  (intracellular)
   Genes: Pse7367_1519 or Pse7367_2462
   KEGG R00426

42. Guanosine 5'-monophosphate phosphohydrolase (MNXR3882_i), EC 3.1.3.1, 3.1.3.2, 3.1.3.25, 3.1.3.31, 3.1.3.5, 3.1.3.6, 3.6.1.11
   guanosine + phosphate ⇌ GMP(3-) + H2O  (intracellular)
   Genes: Pse7367_0538 or Pse7367_0637
   KEGG R01227

43. GMP:diphosphate 5-phospho-alpha-D-ribosyltransferase (MNXR55611_i), EC 2.4.2.22, 2.4.2.7, 2.4.2.8
   guanine + 5-phosphoribosyl diphosphate ⇌ diphosphate(3-) + GMP(3-)  (intracellular)
   Genes: Pse7367_0739
   KEGG R01229

44. XTP pyrophosphohydrolase (MNXR3896_i), EC 3.6.1.-, 3.6.1.19
   H(+) + diphosphate(3-) + 5'-xanthylate(2-) ⇌ XTP(3-) + H2O  (intracellular)
   Genes: Pse7367_1519 or Pse7367_2462
   KEGG R02720

45. 2'-Deoxyinosine-5'-triphosphate pyrophosphohydrolase (MNXR55792_i), EC 3.6.1.-, 3.6.1.19
   dITP + H2O ⇌ H(+) + diphosphate(3-) + dIMP  (intracellular)
   Genes: Pse7367_1519 or Pse7367_2462
   KEGG R03531

46. 1-(5'-Phosphoribosyl)-5-amino-4-imidazolecarboxamide:pyrophosphate phosphoribosyltransferase (MNXR54985_i), EC 2.4.2.7
   5-phosphoribosyl diphosphate + 5-amino-4-imidazolecarboxyamide ⇌ diphosphate(3-) + 5-amino-1-(5-phospho-D-ribosyl)imidazole-4-carboxamide(2-)  (intracellular)
   Genes: Pse7367_0739
   KEGG R04378

47. 1-(5'-Phosphoribosyl)-5-amino-4-(N-succinocarboxamide)-imidazole AMP-lyase (MNXR515_i), EC 4.3.2.2
   (2S)-2-[5-amino-1-(5-O-phosphonato-beta-D-ribosyl)imidazole-4-carboxamido]succinate ⇌ 5-amino-1-(5-phospho-D-ribosyl)imidazole-4-carboxamide(2-) + fumarate(2-)  (intracellular)
   Genes: Pse7367_2985
   KEGG R04559

48. Xanthosine 5'-phosphate phosphohydrolase (MNXR3872_i), EC 3.1.3.5
   H2O + 5'-xanthylate(2-) ⇌ xanthosine + phosphate  (intracellular)
   Genes: Pse7367_0538 or Pse7367_0637
   KEGG R02719

49. ATP:GDP phosphotransferase (MNXR55757_i), EC 2.7.4.6, 2.7.4.8
   H(+) + GTP + ADP ⇌ ATP + GDP(2-)  (intracellular)
   Genes: Pse7367_2174 or Pse7367_1022 or Pse7367_2177
   KEGG R00330

50. ATP:D-ribose-5-phosphate diphosphotransferase (MNXR55861_i), EC 2.7.6.1
   H(+) + AMP + 5-phosphoribosyl diphosphate ⇌ ATP + D-ribose 5-phosphate  (intracellular)
   Genes: Pse7367_1065
   KEGG R01049

51. D-Ribose 1,5-phosphomutase (MNXR55844_i), EC 5.4.2.2, 5.4.2.7
   alpha-D-ribose 1-phosphate(2-) ⇌ D-ribose 5-phosphate  (intracellular)
   Genes: Pse7367_2768
   KEGG R01057

52. ADP-ribose ribophosphohydrolase (MNXR54983_i), EC 3.6.1.-, 3.6.1.13, 3.6.1.21, 3.6.1.53
   H2O + ADP-D-ribose ⇌ 2 H(+) + AMP + D-ribose 5-phosphate  (intracellular)
   Genes: Pse7367_2033
   KEGG R01054

53. 1-(5-Phosphoribosyl)-5-amino-4-carboxyimidazole:L-aspartate ligase (ADP-forming) (MNXR4425_i), EC 6.3.2.6
   H(+) + (2S)-2-[5-amino-1-(5-O-phosphonato-beta-D-ribosyl)imidazole-4-carboxamido]succinate + ADP + phosphate ⇌ ATP + L-aspartate(1-) + 5-amino-1-(5-phosphonato-D-ribosyl)imidazole-4-carboxylate  (intracellular)
   Genes: Pse7367_1057
   KEGG R04591

54. 5-carboxyamino-1-(5-phospho-D-ribosyl)imidazole carboxymutase (MNXR591_i), EC 5.4.99.18
   5-amino-1-(5-phosphonato-D-ribosyl)imidazole-4-carboxylate ⇌ 5-carboxylatoamino-1-(5-O-phosphonato-D-ribosyl)imidazole(3-)  (intracellular)
   Genes: Pse7367_0291
   KEGG R07405

55. ATP:ADP phosphatransferase (MNXR883_i), EC 2.4.2.12, 2.7.4.6, 3.6.4.10
   ATP + ADP ⇌ ATP + ADP  (intracellular)
   Genes: Pse7367_2174 or Pse7367_1022 or Pse7367_2177
   KEGG R00124

56. ATP:AMP phosphotransferase (MNXR479_i), EC 2.7.4.3
   AMP + ATP ⇌ 2 ADP  (intracellular)
   Genes: Pse7367_1098 or Pse7367_3535
   KEGG R00127

57. ATP:IDP phosphotransferase (MNXR55766_i), EC 2.7.4.6
   H(+) + ATP + IDP ⇌ ITP(3-) + ADP  (intracellular)
   Genes: Pse7367_2174
   KEGG R00722

58. guanosine 3'-diphosphate 5'-triphosphate 5'-phosphohydrolase (MNXR55609_i), EC 3.6.1.11, 3.6.1.40
   2 H(+) + guanosine 3',5'-bis(diphosphate) + phosphate ⇌ H(+) + guanosine 3'-diphosphate 5'-triphosphate + H2O  (intracellular)
   Genes: Pse7367_0631
   KEGG R03409

59. ATP:GTP 3'-diphosphotransferase (MNXR55610_i), EC 2.7.6.5
   H(+) + AMP + guanosine 3'-diphosphate 5'-triphosphate ⇌ ATP + GTP  (intracellular)
   Genes: Pse7367_3533
   KEGG R00429

60. ATP:dIDP phosphotransferase (MNXR55758_i), EC 2.7.4.6
   dIDP + ATP ⇌ dITP + ADP  (intracellular)
   Genes: Pse7367_2174
   KEGG R03530

61. ATP phosphohydrolase (MNXR892_i), EC 3.6.3.6
   H2O + ATP ⇌ H(+) + ADP + phosphate  (intracellular)
   Genes: Pse7367_0050 or Pse7367_1134 or Pse7367_1664 or Pse7367_1665 or Pse7367_2507 or Pse7367_2620
   KEGG R00086

62. ATP:adenosine 5'-phosphotransferase (MNXR486_i), EC 2.7.1.20, 2.7.1.74
   H(+) + AMP + ADP ⇌ adenosine + ATP  (intracellular)
   Genes: Pse7367_0538 or Pse7367_0637
   KEGG R00185

63. Adenosine 5'-monophosphate phosphohydrolase (MNXR3880_i), EC 3.1.3.1, 3.1.3.2, 3.1.3.31, 3.1.3.5, 3.1.3.6, 3.6.1.11, 3.6.1.5, 3.6.1.9
   adenosine + phosphate ⇌ AMP + H2O  (intracellular)
   Genes: Pse7367_0538 or Pse7367_0637
   KEGG R00183